One subsystem of DrugDeletion (sysbiolux/ISB705MetabolicNetworkModeling), a genome-scale metabolic model of Homo sapiens: 206 reactions.

1. Metabolism (Formation/Degradation) of AlaArgCys
   2 H2O + Alanyl-Arginyl-Cysteine ⇌ L-Alanine + L-Cysteine + L-Arginine  (cytosol)

2. Metabolism (Formation/Degradation) of AlaArgGly
   2 H2O + Alanyl-Arginyl-Glycine ⇌ L-Alanine + Glycine + L-Arginine  (cytosol)

3. Metabolism (Formation/Degradation) of AlaAsnLeu
   2 H2O + Alanyl-Asparaginyl-Leucine ⇌ L-Alanine + L-Asparagine + L-Leucine  (cytosol)

4. Metabolism (Formation/Degradation) of AlaGlyLys
   2 H2O + Alanyl-Glycyl-Lysine ⇌ L-Alanine + Glycine + L-Lysine  (cytosol)

5. Metabolism (Formation/Degradation) of AlaHisAla
   2 H2O + Alanyl-Histidyl-Alanine ⇌ 2 L-Alanine + L-Histidine  (cytosol)

6. Metabolism (Formation/Degradation) of AlaLysThr
   2 H2O + Alanyl-Lysine-Threonine ⇌ L-Alanine + L-Threonine + L-Lysine  (cytosol)

7. Metabolism (Formation/Degradation) of ArgAlaPhe
   2 H2O + Arginyl-Alanine-Phenylalanine ⇌ L-Alanine + L-Arginine + L-Phenylalanine  (cytosol)

8. Metabolism (Formation/Degradation) of AspAlaArg
   2 H2O + Asparaginyl-Alanyl-Arginine ⇌ L-Aspartate + L-Alanine + L-Arginine  (cytosol)

9. Metabolism (Formation/Degradation) of GluTrpAla
   2 H2O + Glutamyl-Tryptophanyl-Alanine ⇌ L-Glutamate + L-Alanine + L-Tryptophan  (cytosol)

10. Metabolism (Formation/Degradation) of HisLysAla
   2 H2O + Histidyl-Lysyl-Alanine ⇌ L-Alanine + L-Lysine + L-Histidine  (cytosol)

11. Metabolism (Formation/Degradation) of LeuAlaArg
   2 H2O + Leucyl-Alanyl-Arginine ⇌ L-Alanine + L-Arginine + L-Leucine  (cytosol)

12. Metabolism (Formation/Degradation) of PheLysAla
   2 H2O + Phenylalanyl-Lysyl-Alanine ⇌ L-Alanine + L-Lysine + L-Phenylalanine  (cytosol)

13. Metabolism (Formation/Degradation) of TrpAlaPro
   2 H2O + Tryptophanyl-Alanyl-Proline ⇌ L-Alanine + L-Tryptophan + L-Proline  (cytosol)

14. Metabolism (Formation/Degradation) of TrpArgAla
   2 H2O + Tryptophanyl-Arginyl-Alanine ⇌ L-Alanine + L-Arginine + L-Tryptophan  (cytosol)

15. Metabolism (Formation/Degradation) of TyrAla
   H2O + Tyrosyl-Alanine ⇌ L-Alanine + L-Tyrosine  (cytosol)

16. Metabolism (Formation/Degradation) of TyrAlaPhe
   2 H2O + Tyrosyl-Alaninyl-Phenylalanine ⇌ L-Alanine + L-Tyrosine + L-Phenylalanine  (cytosol)

17. Metabolism (Formation/Degradation) of ArgLeuPhe
   2 H2O + Arginyl-Leucyl-Phenylalanine ⇌ L-Arginine + L-Leucine + L-Phenylalanine  (cytosol)

18. Metabolism (Formation/Degradation) of ArgArgMet
   2 H2O + Arginyl-Arginyl-Metheonine ⇌ 2 L-Arginine + L-Methionine  (cytosol)

19. Metabolism (Formation/Degradation) of ArgCysGly
   2 H2O + Arginyl-Cystinyl-Glycine ⇌ L-Cysteine + Glycine + L-Arginine  (cytosol)

20. Metabolism (Formation/Degradation) of ArgLysAsp
   2 H2O + Arginyl-Lysyl-Aspartate ⇌ L-Aspartate + L-Lysine + L-Arginine  (cytosol)

21. Metabolism (Formation/Degradation) of ArgPheArg
   2 H2O + Arginyl-Phenylalanine-Arginine ⇌ 2 L-Arginine + L-Phenylalanine  (cytosol)

22. Metabolism (Formation/Degradation) of ArgValTrp
   2 H2O + Arginyl-Valyl-Tryptophan ⇌ L-Arginine + L-Tryptophan + L-Valine  (cytosol)

23. Metabolism (Formation/Degradation) of AsnAsnArg
   2 H2O + Asparaginyl-Asparaginyl-Arginine ⇌ 2 L-Asparagine + L-Arginine  (cytosol)

24. Metabolism (Formation/Degradation) of HisArgSer
   2 H2O + Histidyl-Arginyl-Serine ⇌ L-Serine + L-Arginine + L-Histidine  (cytosol)

25. Metabolism (Formation/Degradation) of HisPheArg
   2 H2O + Histidyl-Phenylalanyl-Arginine ⇌ L-Arginine + L-Histidine + L-Phenylalanine  (cytosol)

26. Metabolism (Formation/Degradation) of IleArgIle
   2 H2O + Isoleucyl-Arginyl-Isoleucine ⇌ L-Arginine + 2 L-Isoleucine  (cytosol)

27. Metabolism (Formation/Degradation) of IleGlyArg
   2 H2O + Isolecyl-Glycyl-Arginine ⇌ Glycine + L-Arginine + L-Isoleucine  (cytosol)

28. Metabolism (Formation/Degradation) of IleSerArg
   2 H2O + Isolecyl-Seryl-Arginine ⇌ L-Serine + L-Arginine + L-Isoleucine  (cytosol)

29. Metabolism (Formation/Degradation) of LeuProArg
   2 H2O + Leucyl-Prolyl-Arginine ⇌ L-Arginine + L-Leucine + L-Proline  (cytosol)

30. Metabolism (Formation/Degradation) of LeuTrpArg
   2 H2O + Leucyl-Tryptophanyl-Arginine ⇌ L-Arginine + L-Leucine + L-Tryptophan  (cytosol)

31. Metabolism (Formation/Degradation) of LysArgLeu
   2 H2O + H+ + Lysyl-Arginyl-Leucine ⇌ L-Lysine + L-Arginine + L-Leucine  (cytosol)

32. Metabolism (Formation/Degradation) of LysTrpArg
   2 H2O + Lysyl-Tryptophanyl-Arginine ⇌ L-Lysine + L-Arginine + L-Tryptophan  (cytosol)

33. Metabolism (Formation/Degradation) of MetArgLeu
   2 H2O + Methionyl-Arginyl-Leucine ⇌ L-Arginine + L-Methionine + L-Leucine  (cytosol)

34. Metabolism (Formation/Degradation) of MetGlyArg
   2 H2O + Methionyl-Glycyl-Arginine ⇌ Glycine + L-Arginine + L-Methionine  (cytosol)

35. Metabolism (Formation/Degradation) of MetPheArg
   2 H2O + Methionyl-Phenylalanyl-Arginine ⇌ L-Arginine + L-Methionine + L-Phenylalanine  (cytosol)

36. Metabolism (Formation/Degradation) of PheProArg
   2 H2O + Phenylalanyl-Prolyl-Arginine ⇌ L-Arginine + L-Phenylalanine + L-Proline  (cytosol)

37. Metabolism (Formation/Degradation) of ProArgAsp
   2 H2O + Prolyl-Arginyl-Aspartate ⇌ L-Aspartate + L-Arginine + L-Proline  (cytosol)

38. Metabolism (Formation/Degradation) of ProArgCys
   2 H2O + Prolyl-Arginyl-Cysteine ⇌ L-Cysteine + L-Arginine + L-Proline  (cytosol)

39. Metabolism (Formation/Degradation) of ProLeuArg
   2 H2O + Prolyl-Leucyl-Arginine ⇌ L-Arginine + L-Leucine + L-Proline  (cytosol)

40. Metabolism (Formation/Degradation) of SerArgTrp
   2 H2O + Seryl-Arginyl-Tryptophan ⇌ L-Serine + L-Arginine + L-Tryptophan  (cytosol)

41. Metabolism (Formation/Degradation) of SerCysArg
   2 H2O + Seryl-Cysteinyl-Arginine ⇌ L-Cysteine + L-Serine + L-Arginine  (cytosol)

42. Metabolism (Formation/Degradation) of ThrArgtyr
   2 H2O + Threonyl-Arginyl-Tyrosine ⇌ L-Threonine + L-Arginine + L-Tyrosine  (cytosol)

43. Metabolism (Formation/Degradation) of ThrIleArg
   2 H2O + Threonyl-Isoleucyl-Arginine ⇌ L-Threonine + L-Arginine + L-Isoleucine  (cytosol)

44. Metabolism (Formation/Degradation) of ThrMetArg
   2 H2O + Threonyl-Methionyl-Arginine ⇌ L-Threonine + L-Arginine + L-Methionine  (cytosol)

45. Metabolism (Formation/Degradation) of ThrPheArg
   2 H2O + Threonyl-Phenylalanyl-Arginine ⇌ L-Threonine + L-Arginine + L-Phenylalanine  (cytosol)

46. Metabolism (Formation/Degradation) of ThrSerArg
   2 H2O + Threonyl-Seryl-Arginine ⇌ L-Serine + L-Threonine + L-Arginine  (cytosol)

47. Metabolism (Formation/Degradation) of TrpMetArg
   2 H2O + Tryptophanyl-Methionyl-Arginine ⇌ L-Arginine + L-Methionine + L-Tryptophan  (cytosol)

48. Metabolism (Formation/Degradation) of TyrArgGlu
   2 H2O + Tyrosyl-Arginyl-Glutamate ⇌ L-Glutamate + L-Arginine + L-Tyrosine  (cytosol)

49. Metabolism (Formation/Degradation) of TyrArgSer
   2 H2O + Tyrosyl-Arginyl-Serine ⇌ L-Serine + L-Arginine + L-Tyrosine  (cytosol)

50. Metabolism (Formation/Degradation) of TyrAspArg
   2 H2O + Tyrosyl-Aspartyl-Arginine ⇌ L-Aspartate + L-Arginine + L-Tyrosine  (cytosol)

51. Metabolism (Formation/Degradation) of TyrLeuArg
   2 H2O + Tyrosyl-Leucyl-Arginine ⇌ L-Arginine + L-Tyrosine + L-Leucine  (cytosol)

52. Metabolism (Formation/Degradation) of ValArgGly
   2 H2O + Valyl-Arginyl-Glycine ⇌ Glycine + L-Arginine + L-Valine  (cytosol)

53. Metabolism (Formation/Degradation) of ValPheArg
   2 H2O + Valyl-Phenylalanyl-Arginine ⇌ L-Arginine + L-Phenylalanine + L-Valine  (cytosol)

54. Metabolism (Formation/Degradation) of ValSerArg
   2 H2O + Valyl-Seryl-Arginine ⇌ L-Serine + L-Arginine + L-Valine  (cytosol)

55. Metabolism (Formation/Degradation) of CysSerMet
   2 H2O + Cystyl-Seryl-Methionine ⇌ L-Cysteine + L-Serine + L-Methionine  (cytosol)

56. Metabolism (Formation/Degradation) of AsnCysCys
   2 H2O + Asparaginyl-Cysteinyl-Cysteine ⇌ L-Asparagine + 2 L-Cysteine  (cytosol)

57. Metabolism (Formation/Degradation) of AsnMetPro
   2 H2O + Asparaginyl-Methionyl-Proline ⇌ L-Asparagine + L-Methionine + L-Proline  (cytosol)

58. Metabolism (Formation/Degradation) of AsnPheAsp
   2 H2O + Asparaginyl-Phenylalanyl-Aspartate ⇌ L-Aspartate + L-Asparagine + L-Phenylalanine  (cytosol)

59. Metabolism (Formation/Degradation) of AsnPheCys
   2 H2O + Asparaginyl-Phenylalanyl-Cysteine ⇌ L-Asparagine + L-Cysteine + L-Phenylalanine  (cytosol)

60. Metabolism (Formation/Degradation) of AsntyrGly
   2 H2O + Asparaginyl-Tyrosyl-Glycine ⇌ L-Asparagine + Glycine + L-Tyrosine  (cytosol)

61. Metabolism (Formation/Degradation) of AsntyrPhe
   2 H2O + Asparaginyl-Tyrosyl-Phenylalanine ⇌ L-Asparagine + L-Tyrosine + L-Phenylalanine  (cytosol)

62. Metabolism (Formation/Degradation) of AsntyrThr
   2 H2O + Asparaginyl-Tyrosyl-Threonine ⇌ L-Asparagine + L-Threonine + L-Tyrosine  (cytosol)

63. Metabolism (Formation/Degradation) of AspAsnGlu
   2 H2O + Aspartyl-Asparaginyl-Glutamate ⇌ L-Glutamate + L-Aspartate + L-Asparagine  (cytosol)

64. Metabolism (Formation/Degradation) of AspValAsn
   2 H2O + Aspartyl-Valyl-Asparagine ⇌ L-Aspartate + L-Asparagine + L-Valine  (cytosol)

65. Metabolism (Formation/Degradation) of CysAsnMet
   2 H2O + Cystyl-Asparaginyl-Methionine ⇌ L-Asparagine + L-Cysteine + L-Methionine  (cytosol)

66. Metabolism (Formation/Degradation) of CystyrAsn
   2 H2O + Cystyl-Tyrosyl-Asparagine ⇌ L-Asparagine + L-Cysteine + L-Tyrosine  (cytosol)

67. Metabolism (Formation/Degradation) of GlnAsnGln
   2 H2O + Glutaminyl-Asparaginyl-Glutamine ⇌ L-Asparagine + 2 L-Glutamine  (cytosol)

68. Metabolism (Formation/Degradation) of GlyHisAsn
   2 H2O + Glycyl-Histidyl-Asparagine ⇌ L-Asparagine + Glycine + L-Histidine  (cytosol)

69. Metabolism (Formation/Degradation) of IleAsnHis
   2 H2O + Isoleucyl-Asparaginyl-Histidine ⇌ L-Asparagine + L-Histidine + L-Isoleucine  (cytosol)

70. Metabolism (Formation/Degradation) of LeuAsnAsp
   2 H2O + Leucyl-Asparaginyl-Aspartate ⇌ L-Aspartate + L-Asparagine + L-Leucine  (cytosol)

71. Metabolism (Formation/Degradation) of MetAsntyr
   2 H2O + Methionyl-Asparaginyl-Tyrosine ⇌ L-Asparagine + L-Methionine + L-Tyrosine  (cytosol)

72. Metabolism (Formation/Degradation) of PheAsnMet
   2 H2O + Phenylalanyl-Asparaginyl-Methionine ⇌ L-Asparagine + L-Methionine + L-Phenylalanine  (cytosol)

73. Metabolism (Formation/Degradation) of PhePheAsn
   2 H2O + Phenylalanyl-Phenylalaninyl-Asparagine ⇌ L-Asparagine + 2 L-Phenylalanine  (cytosol)

74. Metabolism (Formation/Degradation) of ProAsnCys
   2 H2O + Prolyl-Asparaginyl-Cysteine ⇌ L-Asparagine + L-Cysteine + L-Proline  (cytosol)

75. Metabolism (Formation/Degradation) of ThrAsntyr
   2 H2O + Threonyl-Asparaginyl-Tyrosine ⇌ L-Asparagine + L-Threonine + L-Tyrosine  (cytosol)

76. Metabolism (Formation/Degradation) of ValHisAsn
   2 H2O + Valyl-Histidyl-Asparagine ⇌ L-Asparagine + L-Histidine + L-Valine  (cytosol)

77. Metabolism (Formation/Degradation) of AspHisCys
   2 H2O + Aspartyl-Histidyl-Cysteine ⇌ L-Aspartate + L-Cysteine + L-Histidine  (cytosol)

78. Metabolism (Formation/Degradation) of AspGlu
   H2O + Aspartyl-Glutamate ⇌ L-Glutamate + L-Aspartate  (cytosol)

79. Metabolism (Formation/Degradation) of AspGluPro
   2 H2O + Aspartyl-Glutamyl-Proline ⇌ L-Glutamate + L-Aspartate + L-Proline  (cytosol)

80. Metabolism (Formation/Degradation) of AspGluTrp
   2 H2O + Aspartyl-Glutamyl-Tryptophan ⇌ L-Glutamate + L-Aspartate + L-Tryptophan  (cytosol)

81. Metabolism (Formation/Degradation) of AspHisPro
   2 H2O + Aspartyl-Histidyl-Proline ⇌ L-Aspartate + L-Histidine + L-Proline  (cytosol)

82. Metabolism (Formation/Degradation) of AspLysGlu
   2 H2O + Aspartyl-Lysyl-Glutamate ⇌ L-Glutamate + L-Aspartate + L-Lysine  (cytosol)

83. Metabolism (Formation/Degradation) of AspLysHis
   2 H2O + Aspartyl-Lysyl-Histidine ⇌ L-Aspartate + L-Lysine + L-Histidine  (cytosol)

84. Metabolism (Formation/Degradation) of AspMetAsp
   2 H2O + Aspartyl-Methionyl-Aspartate ⇌ 2 L-Aspartate + L-Methionine  (cytosol)

85. Metabolism (Formation/Degradation) of AspProLys
   2 H2O + Aspartyl-Prolyl-Lysine ⇌ L-Aspartate + L-Lysine + L-Proline  (cytosol)

86. Metabolism (Formation/Degradation) of CysAspPhe
   2 H2O + Cystyl-Aspartyl-Phenylalanine ⇌ L-Aspartate + L-Cysteine + L-Phenylalanine  (cytosol)

87. Metabolism (Formation/Degradation) of HisAsp
   H2O + Histidyl-Aspartate ⇌ L-Aspartate + L-Histidine  (cytosol)

88. Metabolism (Formation/Degradation) of IleAsp
   H2O + Isolecyl-Aspartate ⇌ L-Aspartate + L-Isoleucine  (cytosol)

89. Metabolism (Formation/Degradation) of LeuAspLys
   2 H2O + Leucyl-Aspartyl-Lysine ⇌ L-Aspartate + L-Lysine + L-Leucine  (cytosol)

90. Metabolism (Formation/Degradation) of PheAsp
   H2O + Phenylalanyl-Aspartate ⇌ L-Aspartate + L-Phenylalanine  (cytosol)

91. Metabolism (Formation/Degradation) of PheLeuAsp
   2 H2O + Phenylalanyl-Leucyl-Aspartate ⇌ L-Aspartate + L-Leucine + L-Phenylalanine  (cytosol)

92. Metabolism (Formation/Degradation) of TrpAspAsp
   2 H2O + Tryptophanyl-Aspartyl-Aspartate ⇌ 2 L-Aspartate + L-Tryptophan  (cytosol)

93. Metabolism (Formation/Degradation) of TrpValAsp
   2 H2O + Tryptophanyl-Valyl-Aspartate ⇌ L-Aspartate + L-Tryptophan + L-Valine  (cytosol)

94. Metabolism (Formation/Degradation) of TrpGlyAsp
   2 H2O + Tryptophanyl-Glycyl-Aspartate ⇌ L-Aspartate + Glycine + L-Tryptophan  (cytosol)

95. Metabolism (Formation/Degradation) of GlyHisLys
   2 H2O + Glycyl-Histidyl-Lysine ⇌ Glycine + L-Lysine + L-Histidine  (cytosol)

96. Metabolism (Formation/Degradation) of GlytyrLys
   2 H2O + Glycyl-Tyrosyl-Lysine ⇌ Glycine + L-Lysine + L-Tyrosine  (cytosol)

97. Metabolism (Formation/Degradation) of HisGlyLys
   2 H2O + Histidyl-Lysyl-Lysine ⇌ Glycine + L-Lysine + L-Histidine  (cytosol)

98. Metabolism (Formation/Degradation) of SerGlyGlu
   2 H2O + Seryl-Glycyl-Glutamate ⇌ L-Glutamate + Glycine + L-Serine  (cytosol)

99. Metabolism (Formation/Degradation) of CysGluHis
   2 H2O + Cystyl-Glutamyl-Histidine ⇌ L-Glutamate + L-Cysteine + L-Histidine  (cytosol)

100. Metabolism (Formation/Degradation) of CysCys
   H2O + Cystyl-Cysteine ⇌ 2 L-Cysteine  (cytosol)

101. Metabolism (Formation/Degradation) of CysGlnMet
   2 H2O + Cystyl-Glutaminyl-Methionine ⇌ L-Cysteine + L-Glutamine + L-Methionine  (cytosol)

102. Metabolism (Formation/Degradation) of CysGluTrp
   2 H2O + Cystyl-Glutamyl-Tryptophan ⇌ L-Glutamate + L-Cysteine + L-Tryptophan  (cytosol)

103. Metabolism (Formation/Degradation) of CysLeuThr
   2 H2O + Cystyl-Leucyl-Threonine ⇌ L-Cysteine + L-Threonine + L-Leucine  (cytosol)

104. Metabolism (Formation/Degradation) of HisCysCys
   2 H2O + Histidyl-Cystyl-Cysteine ⇌ 2 L-Cysteine + L-Histidine  (cytosol)

105. Metabolism (Formation/Degradation) of LysCysHis
   2 H2O + Lysyl-Cysteinyl-Histidine ⇌ L-Cysteine + L-Lysine + L-Histidine  (cytosol)

106. Metabolism (Formation/Degradation) of ProCys
   H2O + Prolyl-Cysteine ⇌ L-Cysteine + L-Proline  (cytosol)

107. Metabolism (Formation/Degradation) of TyrCysGly
   2 H2O + Tyrosyl-Cysteinyl-Glycine ⇌ L-Cysteine + Glycine + L-Tyrosine  (cytosol)

108. Metabolism (Formation/Degradation) of TyrCysThr
   2 H2O + Tyrosyl-Cysteinyl-Threonine ⇌ L-Cysteine + L-Threonine + L-Tyrosine  (cytosol)

109. Metabolism (Formation/Degradation) of PhePheThr
   2 H2O + Phenylalanyl-Phenylalaninyl-Threonine ⇌ L-Threonine + 2 L-Phenylalanine  (cytosol)

110. Metabolism (Formation/Degradation) of LysGlnPhe
   2 H2O + Lysyl-Glutaminyl-Phenylalanine ⇌ L-Glutamine + L-Lysine + L-Phenylalanine  (cytosol)

111. Metabolism (Formation/Degradation) of GlnHisHis
   2 H2O + Glutaminyl-Histidyl-Histidine ⇌ L-Glutamine + 2 L-Histidine  (cytosol)

112. Metabolism (Formation/Degradation) of GlnHisLys
   2 H2O + Glutaminyl-Histidyl-Lysine ⇌ L-Glutamine + L-Lysine + L-Histidine  (cytosol)

113. Metabolism (Formation/Degradation) of GlnLysLys
   2 H2O + Glutaminyl-Lysyl-Lysine ⇌ L-Glutamine + 2 L-Lysine  (cytosol)

114. Metabolism (Formation/Degradation) of GlnProGlu
   2 H2O + Glutaminyl-Prolyl-Glutamate ⇌ L-Glutamate + L-Glutamine + L-Proline  (cytosol)

115. Metabolism (Formation/Degradation) of GlnTrpGlu
   2 H2O + Glutaminyl-Tryptophanyl-Glutamate ⇌ L-Glutamate + L-Glutamine + L-Tryptophan  (cytosol)

116. Metabolism (Formation/Degradation) of HisGluGln
   2 H2O + Histidyl-Glutamyl-Glutamine ⇌ L-Glutamate + L-Glutamine + L-Histidine  (cytosol)

117. Metabolism (Formation/Degradation) of HisMetGln
   2 H2O + Histidyl-Methionyl-Glutamine ⇌ L-Glutamine + L-Methionine + L-Histidine  (cytosol)

118. Metabolism (Formation/Degradation) of IleGlnGlu
   2 H2O + Isolecyl-Glutaminyl-Glutamate ⇌ L-Glutamate + L-Glutamine + L-Isoleucine  (cytosol)

119. Metabolism (Formation/Degradation) of MetGlntyr
   2 H2O + Methionyl-Glutaminyl-Tyrosine ⇌ L-Glutamine + L-Methionine + L-Tyrosine  (cytosol)

120. Metabolism (Formation/Degradation) of PheGlnPhe
   2 H2O + Phenylalanyl-Glutaminyl-Phenylalanine ⇌ L-Glutamine + 2 L-Phenylalanine  (cytosol)

121. Metabolism (Formation/Degradation) of PhetyrGln
   2 H2O + Phenylalanyl-Tyrosinyl-Glutamine ⇌ L-Glutamine + L-Tyrosine + L-Phenylalanine  (cytosol)

122. Metabolism (Formation/Degradation) of ProGlnPro
   2 H2O + Prolyl-Glutaminyl-Proline ⇌ L-Glutamine + 2 L-Proline  (cytosol)

123. Metabolism (Formation/Degradation) of ProValGln
   2 H2O + Prolyl-Valyl-Glutamine ⇌ L-Glutamine + L-Proline + L-Valine  (cytosol)

124. Metabolism (Formation/Degradation) of ThrGlnGlu
   2 H2O + Threonyl-Glutaminyl-Glutamate ⇌ L-Glutamate + L-Glutamine + L-Threonine  (cytosol)

125. Metabolism (Formation/Degradation) of ThrGlntyr
   2 H2O + Threonyl-Glutaminyl-Tyrosine ⇌ L-Glutamine + L-Threonine + L-Tyrosine  (cytosol)

126. Metabolism (Formation/Degradation) of TrpGlnGln
   2 H2O + Tryptophanyl-Glutaminyl-Glutamine ⇌ 2 L-Glutamine + L-Tryptophan  (cytosol)

127. Metabolism (Formation/Degradation) of TrptyrGln
   2 H2O + Tryptophanyl-Tyrosyl-Glutamine ⇌ L-Glutamine + L-Tyrosine + L-Tryptophan  (cytosol)

128. Metabolism (Formation/Degradation) of HisTrpHis
   2 H2O + Histidyl-Tryptophanyl-Histidine ⇌ 2 L-Histidine + L-Tryptophan  (cytosol)

129. Metabolism (Formation/Degradation) of GluMetHis
   2 H2O + Glutamyl-Methioninyl-Histidine ⇌ L-Glutamate + L-Methionine + L-Histidine  (cytosol)

130. Metabolism (Formation/Degradation) of GluIleLys
   2 H2O + Glutamyl-Isoleucyl-Lysine ⇌ L-Glutamate + L-Lysine + L-Isoleucine  (cytosol)

131. Metabolism (Formation/Degradation) of GluLeu
   H2O + Glutamyl-Leucine ⇌ L-Glutamate + L-Leucine  (cytosol)

132. Metabolism (Formation/Degradation) of HisLysGlu
   2 H2O + Histidyl-Lysyl-Glutamate ⇌ L-Glutamate + L-Lysine + L-Histidine  (cytosol)

133. Metabolism (Formation/Degradation) of LysGluGlu
   2 H2O + Lysyl-Glutamyl-Glutamate ⇌ 2 L-Glutamate + L-Lysine  (cytosol)

134. Metabolism (Formation/Degradation) of ProGluLys
   2 H2O + Prolyl-Glutamatsyl-Lysine ⇌ L-Glutamate + L-Lysine + L-Proline  (cytosol)

135. Metabolism (Formation/Degradation) of TrpGluGly
   2 H2O + Tryptophanyl-Glutamyl-Glycine ⇌ L-Glutamate + Glycine + L-Tryptophan  (cytosol)

136. Metabolism (Formation/Degradation) of TrpGluLeu
   2 H2O + Tryptophanyl-Glutamyl-Leucine ⇌ L-Glutamate + L-Leucine + L-Tryptophan  (cytosol)

137. Metabolism (Formation/Degradation) of TrpGluPro
   2 H2O + Tryptophanyl-Glutamyl-Proline ⇌ L-Glutamate + L-Tryptophan + L-Proline  (cytosol)

138. Metabolism (Formation/Degradation) of TrpGlutyr
   2 H2O + Tryptophanyl-Glutamyl-Tyrosine ⇌ L-Glutamate + L-Tyrosine + L-Tryptophan  (cytosol)

139. Metabolism (Formation/Degradation) of TrpThrGlu
   2 H2O + Tryptophanyl-Threonyl-Glutamate ⇌ L-Glutamate + L-Threonine + L-Tryptophan  (cytosol)

140. Metabolism (Formation/Degradation) of TyrGlu
   H2O + Tyrosyl-Glutamate ⇌ L-Glutamate + L-Tyrosine  (cytosol)

141. Metabolism (Formation/Degradation) of IleTrptyr
   2 H2O + Isolecyl-Tryptophanyl-Tyrosine ⇌ L-Tyrosine + L-Isoleucine + L-Tryptophan  (cytosol)

142. Metabolism (Formation/Degradation) of IleProLys
   2 H2O + Isolecyl-Prolyl-Lysine ⇌ L-Lysine + L-Isoleucine + L-Proline  (cytosol)

143. Metabolism (Formation/Degradation) of LysPheIle
   2 H2O + Lysyl-Phenylalanyl-Isoleucine ⇌ L-Lysine + L-Isoleucine + L-Phenylalanine  (cytosol)

144. Metabolism (Formation/Degradation) of LystyrIle
   2 H2O + Lysyl-Tyrosyl-Isoleucine ⇌ L-Lysine + L-Tyrosine + L-Isoleucine  (cytosol)

145. Metabolism (Formation/Degradation) of MetMetIle
   2 H2O + Methionyl-Methionyl-Isoleucine ⇌ 2 L-Methionine + L-Isoleucine  (cytosol)

146. Metabolism (Formation/Degradation) of TrpIleLys
   2 H2O + Tryptophanyl-Isoleucyl-Lysine ⇌ L-Lysine + L-Isoleucine + L-Tryptophan  (cytosol)

147. Metabolism (Formation/Degradation) of TrpIleTrp
   2 H2O + Tryptophanyl-Isoleucyl-Tryptophan ⇌ L-Isoleucine + 2 L-Tryptophan  (cytosol)

148. Metabolism (Formation/Degradation) of TrpThrIle
   2 H2O + Tryptophanyl-Threonyl-Isoleucine ⇌ L-Threonine + L-Isoleucine + L-Tryptophan  (cytosol)

149. Metabolism (Formation/Degradation) of PheThrLys
   2 H2O + Phenylalanyl-Threonyl-Lysine ⇌ L-Threonine + L-Lysine + L-Phenylalanine  (cytosol)

150. Metabolism (Formation/Degradation) of HisHisLys
   2 H2O + Histidyl-Histidyl-Lysine ⇌ L-Lysine + 2 L-Histidine  (cytosol)

151. Metabolism (Formation/Degradation) of HisLysVal
   2 H2O + Histidyl-Lysyl-Valine ⇌ L-Lysine + L-Histidine + L-Valine  (cytosol)

152. Metabolism (Formation/Degradation) of HisMet
   H2O + Histidyl-Methionine ⇌ L-Methionine + L-Histidine  (cytosol)

153. Metabolism (Formation/Degradation) of HisProLys
   2 H2O + Histidyl-Prolyl-Lysine ⇌ L-Lysine + L-Histidine + L-Proline  (cytosol)

154. Metabolism (Formation/Degradation) of MetHisLys
   2 H2O + Methionyl-Histidyl-Lysine ⇌ L-Lysine + L-Methionine + L-Histidine  (cytosol)

155. Metabolism (Formation/Degradation) of PheLeuHis
   2 H2O + Phenylalanyl-Leucyl-Histidine ⇌ L-Histidine + L-Leucine + L-Phenylalanine  (cytosol)

156. Metabolism (Formation/Degradation) of ProHis
   H2O + Prolyl-Histidine ⇌ L-Histidine + L-Proline  (cytosol)

157. Metabolism (Formation/Degradation) of ProHistyr
   2 H2O + Prolyl-Histidyl-Tyrosine ⇌ H+ + L-Histidine + L-Tyrosine + L-Proline  (cytosol)

158. Metabolism (Formation/Degradation) of SerLysHis
   2 H2O + Seryl-Lysyl-Histidine ⇌ L-Serine + L-Lysine + L-Histidine  (cytosol)

159. Metabolism (Formation/Degradation) of SerTrpHis
   2 H2O + Seryl-Tryptophanyl-Histidine ⇌ L-Serine + L-Histidine + L-Tryptophan  (cytosol)

160. Metabolism (Formation/Degradation) of ThrHisHis
   2 H2O + Threonyl-Histidinyl-Histidine ⇌ L-Threonine + 2 L-Histidine  (cytosol)

161. Metabolism (Formation/Degradation) of TrpHisMet
   2 H2O + Tryptophanyl-Histidyl-Methionine ⇌ L-Methionine + L-Histidine + L-Tryptophan  (cytosol)

162. Metabolism (Formation/Degradation) of MetTrpPhe
   2 H2O + Methionyl-Tryptophanyl-Phenylalanine ⇌ L-Methionine + L-Tryptophan + L-Phenylalanine  (cytosol)

163. Metabolism (Formation/Degradation) of ThrtyrMet
   2 H2O + Threonyl-Tyrosyl-Methionine ⇌ L-Threonine + L-Methionine + L-Tyrosine  (cytosol)

164. Metabolism (Formation/Degradation) of TrpMetVal
   2 H2O + Tryptophanyl-Methionyl-Valine ⇌ L-Methionine + L-Tryptophan + L-Valine  (cytosol)

165. Metabolism (Formation/Degradation) of TyrValMet
   2 H2O + Tyrosyl-Valyl-Methionine ⇌ L-Methionine + L-Tyrosine + L-Valine  (cytosol)

166. Metabolism (Formation/Degradation) of Leutyrtyr
   2 H2O + Leucyl-Tyrosyl-Tyrosine ⇌ 2 L-Tyrosine + L-Leucine  (cytosol)

167. Metabolism (Formation/Degradation) of LeuLeuTrp
   2 H2O + Leucyl-Leucyl-Tryptophan ⇌ 2 L-Leucine + L-Tryptophan  (cytosol)

168. Metabolism (Formation/Degradation) of LeuPro
   H2O + Leucyl-Proline ⇌ L-Leucine + L-Proline  (cytosol)

169. Metabolism (Formation/Degradation) of LeuSerTrp
   2 H2O + Leucyl-Seryl-Tryptophan ⇌ L-Serine + L-Leucine + L-Tryptophan  (cytosol)

170. Metabolism (Formation/Degradation) of LeuTrp
   H2O + Leucyl-Tryptophan ⇌ L-Leucine + L-Tryptophan  (cytosol)

171. Metabolism (Formation/Degradation) of LeuVal
   H2O + Leucyl-Valine ⇌ L-Leucine + L-Valine  (cytosol)

172. Metabolism (Formation/Degradation) of PheLeu
   H2O + Phenylalanyl-Leucine ⇌ L-Leucine + L-Phenylalanine  (cytosol)

173. Metabolism (Formation/Degradation) of PheTrpLeu
   2 H2O + Phenylalanyl-Tryptophanyl-Leucine ⇌ L-Leucine + L-Tryptophan + L-Phenylalanine  (cytosol)

174. Metabolism (Formation/Degradation) of TrpLeuVal
   2 H2O + Tryptophanyl-Leucyl-Valine ⇌ L-Leucine + L-Tryptophan + L-Valine  (cytosol)

175. Metabolism (Formation/Degradation) of TrpProLeu
   2 H2O + Tryptophanyl-Prolyl-Leucine ⇌ L-Leucine + L-Tryptophan + L-Proline  (cytosol)

176. Metabolism (Formation/Degradation) of ValLeuPhe
   2 H2O + Valyl-Leucyl-Phenylalanine ⇌ L-Leucine + L-Phenylalanine + L-Valine  (cytosol)

177. Metabolism (Formation/Degradation) of LysValPhe
   2 H2O + Lysyl-Valyl-Phenylalanine ⇌ L-Lysine + L-Phenylalanine + L-Valine  (cytosol)

178. Metabolism (Formation/Degradation) of LysLysLys
   2 H2O + Lysyl-Lysyl-Lysine ⇌ 3 L-Lysine  (cytosol)

179. Metabolism (Formation/Degradation) of LysValTrp
   2 H2O + Lysyl-Valyl-Tryptophan ⇌ L-Lysine + L-Tryptophan + L-Valine  (cytosol)

180. Metabolism (Formation/Degradation) of PheLysPro
   2 H2O + Phenylalanyl-Lysyl-Proline ⇌ L-Lysine + L-Phenylalanine + L-Proline  (cytosol)

181. Metabolism (Formation/Degradation) of PhetyrLys
   2 H2O + Phenylalanyl-Tyrosinyl-Lysine ⇌ L-Lysine + L-Tyrosine + L-Phenylalanine  (cytosol)

182. Metabolism (Formation/Degradation) of ProLysPro
   2 H2O + Prolyl-Lysyl-Proline ⇌ L-Lysine + 2 L-Proline  (cytosol)

183. Metabolism (Formation/Degradation) of SerPheLys
   2 H2O + Seryl-Phenylalanyl-Lysine ⇌ L-Serine + L-Lysine + L-Phenylalanine  (cytosol)

184. Metabolism (Formation/Degradation) of TrpLys
   H2O + Tryptophanyl-Lysine ⇌ L-Lysine + L-Tryptophan  (cytosol)

185. Metabolism (Formation/Degradation) of ValLystyr
   2 H2O + Valyl-Lysyl-Tyrosine ⇌ L-Lysine + L-Tyrosine + L-Valine  (cytosol)

186. Metabolism (Formation/Degradation) of Phetyr
   H2O + Phenylalanyl-Tyrosine ⇌ L-Tyrosine + L-Phenylalanine  (cytosol)

187. Metabolism (Formation/Degradation) of PhePhe
   H2O + Phenylalanyl-Phenylalanine ⇌ 2 L-Phenylalanine  (cytosol)

188. Metabolism (Formation/Degradation) of PheSerTrp
   2 H2O + Phenylalanyl-Seryl-Tryptophan ⇌ L-Serine + L-Tryptophan + L-Phenylalanine  (cytosol)

189. Metabolism (Formation/Degradation) of ProPhe
   H2O + Prolyl-Phenylalanine ⇌ L-Phenylalanine + L-Proline  (cytosol)

190. Metabolism (Formation/Degradation) of TrpPhe
   H2O + Tryptophanyl-Phenylalanine ⇌ L-Tryptophan + L-Phenylalanine  (cytosol)

191. Metabolism (Formation/Degradation) of TyrPhetyr
   2 H2O + Tyrosyl-Phenylalanyl-Tyrosine ⇌ 2 L-Tyrosine + L-Phenylalanine  (cytosol)

192. Metabolism (Formation/Degradation) of TyrTrpPhe
   2 H2O + Tyrosyl-Tryptophanyl-Phenylalanine ⇌ L-Tyrosine + L-Tryptophan + L-Phenylalanine  (cytosol)

193. Metabolism (Formation/Degradation) of ValTrpPhe
   2 H2O + Valyl-Tryptophanyl-Phenylalanine ⇌ L-Tryptophan + L-Phenylalanine + L-Valine  (cytosol)

194. Metabolism (Formation/Degradation) of TrpGlyLeu
   L-Tryptophan + Glycylleucine ⇌ H2O + Tryptophanyl-Glycyl-Leucine  (cytosol)

195. Metabolism (Formation/Degradation) of TrpGlyPhe
   L-Tryptophan + Glycyl-Phenylalanine ⇌ H2O + Tryptophanyl-Glycyl-Phenylalanine  (cytosol)

196. Metabolism (Formation/Degradation) of TrpGlyVal
   2 H2O + Tryptophanyl-Glycyl-Valine ⇌ Glycine + L-Tryptophan + L-Valine  (cytosol)

197. Metabolism (Formation/Degradation) of TrpProGly
   L-Tryptophan + L-Prolinylglycine ⇌ H2O + H+ + Tryptophanyl-Prolyl-Glycine  (cytosol)

198. Metabolism (Formation/Degradation) of TrpProVal
   2 H2O + Tryptophanyl-Prolyl-Valine ⇌ L-Tryptophan + L-Proline + L-Valine  (cytosol)

199. Metabolism (Formation/Degradation) of ValProTrp
   2 H2O + Valyl-Prolyl-Tryptophan ⇌ L-Tryptophan + L-Proline + L-Valine  (cytosol)

200. Metabolism (Formation/Degradation) of TrpSertyr
   2 H2O + Tryptophanyl-Seryl-Tyrosine ⇌ L-Serine + L-Tyrosine + L-Tryptophan  (cytosol)

201. Metabolism (Formation/Degradation) of TrpThrtyr
   2 H2O + Tryptophanyl-Threonyl-Tyrosine ⇌ L-Threonine + L-Tyrosine + L-Tryptophan  (cytosol)

202. Metabolism (Formation/Degradation) of TyrThr
   H2O + Tyrosyl-Threonine ⇌ L-Threonine + L-Tyrosine  (cytosol)

203. Metabolism (Formation/Degradation) of Trptyrtyr
   2 H2O + Tryptophanyl-Tyrosyl-Tyrosine ⇌ 2 L-Tyrosine + L-Tryptophan  (cytosol)

204. Metabolism (Formation/Degradation) of ValTrpVal
   2 H2O + Valyl-Tryptophanyl-Valine ⇌ L-Tryptophan + 2 L-Valine  (cytosol)

205. Metabolism (Formation/Degradation) of ValVal
   H2O + Valyl-Valine ⇌ 2 L-Valine  (cytosol)

206. Metabolism (Formation/Degradation) of Tyrtyr
   H2O + Tyrosyl-Tyrosine ⇌ 2 L-Tyrosine  (cytosol)

Subsystem: Peptide metabolism